One subsystem of AGORA2 Salmonella enterica enterica sv Typhimurium LT2, a genome-scale metabolic model of Salmonella enterica enterica sv Typhimurium LT2, version 2.01: 35 reactions and 23 genes.

1. Ethanolamine ammonia-lyase, EC 4.3.1.7
   Ethanolamine → Acetaldehyde + Ammonium  (cytosol)
   Genes: 99287.1.peg.2373 and 99287.1.peg.2374
   Rhea 15316; KEGG R00749; MetaNetX MNXR97968

2. glucosamine-1-phosphate N-acetyltransferase, EC 2.3.1.157
   Acetyl-CoA + D-Glucosamine 1-phosphate → N-Acetyl-D-glucosamine 1-phosphate + CoA + H+  (cytosol)
   Genes: 99287.12.4091_5_4.peg
   MetaNetX MNXR2417

3. glutamine synthetase (uaaAgld), EC 6.3.1.2
   ATP + Ammonium + Undecaprenyl-diphospho-N-acetylmuramoyl-(N-acetylglucosamine)-L-alanyl-D-glutamyl-L-lysyl-D-alanyl-D-alanine → ADP + H+ + phosphate + Undecaprenyl-diphospho-N-acetylmuramoyl-(N-acetylglucosamine)-L-alanyl-D-glutaminyl-L-lysyl-D-alanyl-D-alanine  (cytosol)
   Genes: 99287.1.peg.3860
   MetaNetX MNXR83019

4. Hexadecanoyl(palmitoyl)-glycerol-3-phosphate O-acyltransferase
   Glycerol 3-phosphate + fa6coa,Iso-C16:0 CoA Isohexadecanoyl-CoA ⇌ 1-hexadecanoyl-sn-glycerol 3-phosphate + CoA  (cytosol)
   Genes: (99287.1.peg.1153 and 99287.1.peg.3098) or 99287.1.peg.4073
   MetaNetX MNXR80496

5. phosphoglucosamine mutase, EC 5.4.2.10
   D-Glucosamine 1-phosphate ⇌ D-Glucosamine 6-phosphate  (cytosol)
   Genes: 99287.12.3491_3.peg
   MetaNetX MNXR4183

6. Stearoyl-glycerol-3-phosphate O-acyltransferase
   Glycerol 3-phosphate + Stearoyl-CoA (n-C18:0CoA) → 1-octadecanoyl-sn-glycerol 3-phosphate + CoA  (cytosol)
   Genes: (99287.1.peg.1153 and 99287.1.peg.3098) or 99287.1.peg.4073
   MetaNetX MNXR92341

7. Tetradecanoyl-CoA(myristoyl)-glycerol-3-phosphate O-acyltransferase
   Glycerol 3-phosphate + Tetradecanoyl-CoA (n-C14:0CoA) ⇌ 1-tetradecanoyl-sn-glycerol 3-phosphate + CoA  (cytosol)
   Genes: (99287.1.peg.1153 and 99287.1.peg.3098) or 99287.1.peg.4073
   MetaNetX MNXR28660

8. dTDP-4-amino-4,6-dideoxy-D-glucose transaminase, EC 2.6.1.59
   dTDP-4-dehydro-6-deoxy-alpha-D-glucose(2-) + L-glutamate → 2-Oxoglutarate + dTDP-4-amino-4,6-dideoxy-D-galactose  (cytosol)
   Genes: 99287.1.peg.3789
   MetaNetX MNXR76035

9. dTDP-4-amino-4,6-dideoxy-D-glucose acetyltransferase, EC 2.3.1.210
   Acetyl-CoA + dTDP-4-amino-4,6-dideoxy-D-galactose → CoA + dTDP-4-acetamido-4,6-dideoxy-D-galactose + H+  (cytosol)
   Genes: 99287.1.peg.3788
   MetaNetX MNXR94268

10. DTDP-4-Dehydrorhamnose 3, 5-Epimerase, EC 5.1.3.13
   dTDP-4-dehydro-6-deoxy-alpha-D-glucose(2-) → dTDP-4-dehydro-6-deoxy-L-mannose(2-)  (cytosol)
   Genes: 99287.1.peg.2019
   MetaNetX MNXR74752

11. myristoyl-lipoteichoic acid synthesis (n=24), linked, N-acetylglucosamine substituted, EC 2.7.8.-
   Myristoyllipoteichoic acid (n=24), linked, unsubstituted + 24 UDP-N-acetyl-alpha-D-glucosamine(2-) ⇌ 24 H+ + Myristoyllipoteichoic acid (n=24), linked, N-acetyl-D-glucosamine + 24 UDP  (cytosol)
   Genes: 99287.1.peg.3782
   MetaNetX MNXR67455

12. palmitoyl-lipoteichoic acid synthesis (n=24), linked, N-acetylglucosamine substituted, EC 2.7.8.-
   Palmitoyllipoteichoic acid (n=24), linked, unsubstituted + 24 UDP-N-acetyl-alpha-D-glucosamine(2-) ⇌ 24 H+ + Palmitoyllipoteichoic acid (n=24), linked, N-acetyl-D-glucosamine + 24 UDP  (cytosol)
   Genes: 99287.1.peg.3782
   MetaNetX MNXR67454

13. stearoyl-lipoteichoic acid synthesis (n=24), linked, N-acetylglucosamine substituted, EC 2.7.8.-
   Stearoyllipoteichoic acid (n=24), linked, unsubstituted + 24 UDP-N-acetyl-alpha-D-glucosamine(2-) ⇌ 24 H+ + Stearoyllipoteichoic acid (n=24), linked, N-acetyl-D-glucosamine + 24 UDP  (cytosol)
   Genes: 99287.1.peg.3782
   MetaNetX MNXR67456

14. anteisopentadecanoyl-lipoteichoic acid synthesis (n=24), linked, N-acetylglucosamine substituted, EC 2.7.8.-
   Anteisopentadecanoyllipoteichoic acid (n=24), linked, unsubstituted + 24 UDP-N-acetyl-alpha-D-glucosamine(2-) ⇌ Anteisopentadecanoyllipoteichoic acid (n=24), linked, N-acetyl-D-glucosamine + 24 H+ + 24 UDP  (cytosol)
   Genes: 99287.1.peg.3782
   MetaNetX MNXR67461

15. anteisoheptadecanoyl-lipoteichoic acid synthesis (n=24), linked, N-acetylglucosamine substituted, EC 2.7.8.-
   Anteisoheptadecanoyllipoteichoic acid (n=24), linked, unsubstituted + 24 UDP-N-acetyl-alpha-D-glucosamine(2-) ⇌ Anteisoheptadecanoyllipoteichoic acid (n=24), linked, N-acetyl-D-glucosamine + 24 H+ + 24 UDP  (cytosol)
   Genes: 99287.1.peg.3782
   MetaNetX MNXR67458

16. isotetradecanoyl-lipoteichoic acid synthesis (n=24), linked, N-acetylglucosamine substituted, EC 2.7.8.-
   Isotetradecanoyllipoteichoic acid (n=24), linked, unsubstituted + 24 UDP-N-acetyl-alpha-D-glucosamine(2-) ⇌ 24 H+ + Isotetradecanoyllipoteichoic acid (n=24), linked, N-acetyl-D-glucosamine + 24 UDP  (cytosol)
   Genes: 99287.1.peg.3782
   MetaNetX MNXR67459

17. isopentadecanoyl-lipoteichoic acid synthesis (n=24), linked, N-acetylglucosamine substituted, EC 2.7.8.-
   Isopentadecanoyllipoteichoic acid (n=24), linked, unsubstituted + 24 UDP-N-acetyl-alpha-D-glucosamine(2-) ⇌ 24 H+ + Isopentadecanoyllipoteichoic acid (n=24), linked, N-acetyl-D-glucosamine + 24 UDP  (cytosol)
   Genes: 99287.1.peg.3782
   MetaNetX MNXR67460

18. isohexadecanoyl-lipoteichoic acid synthesis (n=24), linked, N-acetylglucosamine substituted, EC 2.7.8.-
   Isohexadecanoyllipoteichoic acid (n=24), linked, unsubstituted + 24 UDP-N-acetyl-alpha-D-glucosamine(2-) ⇌ 24 H+ + Isohexadecanoyllipoteichoic acid (n=24), linked, N-acetyl-D-glucosamine + 24 UDP  (cytosol)
   Genes: 99287.1.peg.3782
   MetaNetX MNXR67462

19. isoheptadecanoyl-lipoteichoic acid synthesis (n=24), linked, N-acetylglucosamine substituted, EC 2.7.8.-
   Isoheptadecanoyllipoteichoic acid (n=24), linked, unsubstituted + 24 UDP-N-acetyl-alpha-D-glucosamine(2-) ⇌ 24 H+ + Isoheptadecanoyllipoteichoic acid (n=24), linked, N-acetyl-D-glucosamine + 24 UDP  (cytosol)
   Genes: 99287.1.peg.3782
   MetaNetX MNXR67457

20. UDP-N-acetylenolpyruvoylglucosamine reductase, EC 1.1.1.158
   H+ + NADPH + UDP-N-acetyl-3-O-(1-carboxyvinyl)-D-glucosamine → NADP+ + UDP-N-acetylmuramate  (cytosol)
   Genes: 99287.1.peg.3984
   MetaNetX MNXR55988

21. UDP-N-acetylmuramoyl-L-alanine synthetase, EC 6.3.2.8
   L-alanine + ATP + UDP-N-acetylmuramate → ADP + H+ + phosphate + UDP-N-acetylmuramoyl-L-alanine  (cytosol)
   Genes: 99287.1.peg.127
   MetaNetX MNXR55986

22. UDP-N-acetylmuramoyl-L-alanyl-D-glutamate synthetase, EC 6.3.2.9
   ATP + D-Glutamate + UDP-N-acetylmuramoyl-L-alanine → ADP + H+ + phosphate + UDP-N-acetylmuramoyl-L-alanyl-D-glutamate  (cytosol)
   Genes: 99287.1.peg.124
   MetaNetX MNXR5205

23. UDP-N-acetylmuramoyl-L-alanyl-D-glutamyl-meso-2,6-diaminopimelate synthetase, EC 6.3.2.13
   meso-2,6-Diaminoheptanedioate + ATP + UDP-N-acetylmuramoyl-L-alanyl-D-glutamate → ADP + H+ + phosphate + UDP-N-acetylmuramoyl-L-alanyl-D-gamma-glutamyl-meso-2,6-diaminopimelate  (cytosol)
   Genes: 99287.1.peg.121
   MetaNetX MNXR5186

24. UDP-N-acetylmuramoyl-L-alanyl-D-glutamyl-meso-2,6-diaminopimeloyl-D-alanyl-D-alanine synthetase, EC 6.3.2.15
   D-Alanyl-D-alanine + ATP + UDP-N-acetylmuramoyl-L-alanyl-D-gamma-glutamyl-meso-2,6-diaminopimelate → ADP + H+ + phosphate + UDP-N-acetylmuramoyl-L-alanyl-D-glutamyl-meso-2,6-diaminopimeloyl-D-alanyl-D-alanine  (cytosol)
   Genes: 99287.1.peg.122
   MetaNetX MNXR5251

25. phospho-N-acetylmuramoyl-pentapeptide-transferase (meso-2,6-diaminopimelate), EC 2.7.8.13
   Undecaprenyl phosphate + UDP-N-acetylmuramoyl-L-alanyl-D-glutamyl-meso-2,6-diaminopimeloyl-D-alanyl-D-alanine → Undecaprenyl-diphospho-N-acetylmuramoyl-L-alanyl-D-glutamyl-meso-2,6-diaminopimeloyl-D-alanyl-D-alanine + UMP  (cytosol)
   Genes: 99287.1.peg.123
   MetaNetX MNXR4101

26. UDP-N-acetylglucosamine-N-acetylmuramyl-(pentapeptide)pyrophosphoryl-undecaprenol N-acetylglucosamine transferase, EC 2.4.1.227
   UDP-N-acetyl-alpha-D-glucosamine(2-) + Undecaprenyl-diphospho-N-acetylmuramoyl-L-alanyl-D-glutamyl-meso-2,6-diaminopimeloyl-D-alanyl-D-alanine → H+ + Undecaprenyl-diphospho-N-acetylmuramoyl-(N-acetylglucosamine)-L-ala-D-glu-meso-2,6-diaminopimeloyl-D-ala-D-ala + UDP  (cytosol)
   Genes: 99287.1.peg.126
   MetaNetX MNXR55985

27. glutamine synthetase (uaagmda), EC 6.3.1.2
   ATP + Ammonium + Undecaprenyl-diphospho-N-acetylmuramoyl-(N-acetylglucosamine)-L-ala-D-glu-meso-2,6-diaminopimeloyl-D-ala-D-ala → ADP + H+ + phosphate + Undecaprenyl-diphospho-N-acetylmuramoyl-(N-acetylglucosamine)-L-alanyl-D-glutaminyl-meso-2,6-diaminopimeloyl-D-alanyl-D-alanine  (cytosol)
   Genes: 99287.1.peg.3860
   MetaNetX MNXR83021

28. Peptidoglycan subunit synthesis
   Peptidoglycan polymer (n-1 subunits) + H+ + Undecaprenyl-diphospho-N-acetylmuramoyl-(N-acetylglucosamine)-L-ala-D-glu-meso-2,6-diaminopimeloyl-D-ala-D-ala → Peptidoglycan polymer (n subunits) + CO2 + Undecaprenyl diphosphate  (cytosol)
   Genes: 99287.1.peg.188 or 99287.1.peg.3373
   MetaNetX MNXR67415

29. undecaprenyl-diphosphatase, EC 3.6.1.27
   H2O + Undecaprenyl diphosphate → H+ + phosphate + Undecaprenyl phosphate  (cytosol)
   Genes: 99287.1.peg.3096
   MetaNetX MNXR55989

30. UDP-N-acetylglucosamine:undecaprenylphosphate N-acetylglucosamine -1-phosphate transferase, EC 2.7.8.33
   UDP-N-acetyl-alpha-D-glucosamine(2-) + Undecaprenyl phosphate → UMP + Undecaprenyl diphospho N-acetyl-glucosamine  (cytosol)
   Genes: 99287.1.peg.3782
   MetaNetX MNXR81467

31. phospho-N-acetylmuramoyl-pentapeptide-transferase (gamma-glutamate), EC 2.7.8.13
   UDP-N-acetylmuramoyl-L-alanyl-gamma-D-glutamyl-L-lysyl-D-alanyl-D-alanine + Undecaprenyl phosphate → Undecaprenyl-diphospho-N-acetylmuramoyl-L-alanyl-gamma-D-glutamyl-L-lysyl-D-alanyl-D-alanine + UMP  (cytosol)
   Genes: 99287.1.peg.123
   MetaNetX MNXR55822

32. UDP-N-acetylglucosamine-N-acetylmuramyl-(pentapeptide)pyrophosphoryl-undecaprenol N-acetylglucosamine transferase, EC 2.4.1.227
   Undecaprenyl-diphospho-N-acetylmuramoyl-L-alanyl-gamma-D-glutamyl-L-lysyl-D-alanyl-D-alanine + UDP-N-acetyl-alpha-D-glucosamine(2-) → H+ + Undecaprenyl-diphospho-N-acetylmuramoyl-(N-acetylglucosamine)-L-alanyl-gamma-D-glutamyl-L-lysyl-D-alanyl-D-alanine + UDP  (cytosol)
   Genes: 99287.1.peg.126
   MetaNetX MNXR55984

33. glutamine synthetase (uaaGgla), EC 6.3.1.2
   ATP + Ammonium + Undecaprenyl-diphospho-N-acetylmuramoyl-(N-acetylglucosamine)-L-alanyl-gamma-D-glutamyl-L-lysyl-D-alanyl-D-alanine → ADP + H+ + phosphate + Undecaprenyl-diphospho-N-acetylmuramoyl-(N-acetylglucosamine)-L-alanyl-D-isoglutaminyl-L-lysyl-D-alanyl-D-alanine  (cytosol)
   Genes: 99287.1.peg.3860
   MetaNetX MNXR83020

34. Undecaprenyl diphosphate synthase, EC 2.5.1.31
   Farnesyl diphosphate + 8 Isopentenyl diphosphate → 8 Diphosphate + Undecaprenyl diphosphate  (cytosol)
   MetaNetX MNXR55990

35. URFGTT, EC 2.1.1.-
   2-Octaprenyl-6-methoxy-1,4-benzoquinone + S-Adenosyl-L-methionine → 2-Octaprenyl-3-methyl-6-methoxy-1,4-benzoquinone + S-Adenosyl-L-homocysteine + H+  (cytosol)
   Genes: 99287.12.4189_13.peg
   MetaNetX MNXR56039

Subsystem: Cell wall biosynthesis